JX_bin_8_pep (JianfengLiu1/Biohydrogen_GEMs_iMeta), a genome-scale metabolic model of an organism or community that the file does not name: subsystems with one or two reactions
The model file names no subsystems; reactions are grouped by the subsystem or pathway that their identifiers have in BiGG, VMH, KEGG or MetaCyc, so a group may be only a fragment of its pathway.

Central Metabolism
- 3-Hydroxypropanal + H+ + NADH ⇌ 1,3-Propanediol + NAD+ in the cytosol. 1,3-propanediol dehydrogenase (EC 1.1.1.202), encoded by JX_bin_8_GM000012.
- 2 H+ [periplasm] + Menaquinone 8 [cytosol] + Succinate [cytosol] → Fumarate [cytosol] + 2 H+ [cytosol] + Menaquinol 8 [cytosol]. Fumarate reductase / succinate dehydrogenase (irreversible) (periplasmic, membrane potential dissipating), encoded by JX_bin_8_GM000013.

Alanine, aspartate and glutamate metabolism
- 2-Oxoglutarate + Beta-Alanine ⇌ L-Glutamate + Malonate semialdehyde in the cytosol. 3-Aminopropanoate 2-oxoglutarate aminotransferase, encoded by JX_bin_8_GM001385.
- Pyruvate + L-Serine → L-Alanine + Hydroxypyruvate in the cytosol. Serine-pyruvate aminotransferase (EC 2.6.1.51), encoded by JX_bin_8_GM000786.

PHAs Metabolism
- (R)-3-Hydroxyoctanoyl-[acyl-carrier protein] + CoA ⇌ Acyl carrier protein + (R)-Hydroxyoctanoyl-CoA in the cytosol. 3 Hydroxyacyl ACPCoA Transacylase, no gene assigned.
- 3-Oxooctanoyl-CoA + H+ + NADPH ⇌ (R)-Hydroxyoctanoyl-CoA + NADP+ in the cytosol. 3R  3 Hydroxyacyl CoANADP oxidoreductase (EC 1.1.1.36), no gene assigned.

Fructose and mannose metabolism
- ATP + D-Galactose → ADP + D-Galactose 6-phosphate + H+ in the cytosol. A6PAG, no gene assigned.
- D-Fructose 1-phosphate ⇌ Dihydroxyacetone phosphate + D-Glyceraldehyde in the cytosol. D Fructose 1 phosphate D glyceraldehyde 3 phosphate lyase (EC 4.1.2.13), encoded by JX_bin_8_GM000553 or JX_bin_8_GM000798.

Secondary transporters
- 4-aminobenzoate-glutamate [extracellular space] + H+ [extracellular space] → 4-aminobenzoate-glutamate [cytosol] + H+ [cytosol]. ABG4t2, no gene assigned.
- Calcium [cytosol] + Sodium [extracellular space] ⇌ Calcium [extracellular space] + Sodium [cytosol]. CAt6, no gene assigned.

Lipids
- NAD+ + Palmitoyl-CoA (n-C16:0CoA) ⇌ H+ + Trans-Hexadec-2-enoyl-CoA + NADH in the cytosol. Acyl-CoA dehydrogenase (hexadecanoyl-CoA), no gene assigned.
- Acetyl-CoA + 17 H+ + 6 Malonyl CoA + 12 NADPH → 6 CO2 + 7 CoA + 5 H2O + 12 NADP+ + Tetradecanoate (n-C14:0) in the cytosol. B-ketoacyl synthetase (n-C14:0) (EC 2.3.1.41), encoded by JX_bin_8_GM000065 and JX_bin_8_GM001039 and JX_bin_8_GM001041.

Riboflavin metabolism
- FMN C17H19N4O9P + H2O → Phosphate + Riboflavin C17H20N4O6 in the cytosol. Acid phosphatase (FMN) (EC 3.1.3.102, 3.1.3.2), encoded by JX_bin_8_GM000554 or JX_bin_8_GM000840.

Alternate Carbon, Butanediol Metabolism
- R Acetoin + CoA + NAD+ → Acetaldehyde + Acetyl-CoA + H+ + NADH in the cytosol. Acetoin dehydrogenase, encoded by JX_bin_8_GM001133.

Purine synthesis
- Adenosine + GTP → AMP + GDP + H+ in the cytosol. Adenosine kinase, encoded by JX_bin_8_GM000850.
- Adenosine + DGTP → AMP + DGDP + H+ in the cytosol. Adenosine kinase, encoded by JX_bin_8_GM000850.

Vitamins & Cofactor Biosynthesis
- Adenosyl cobinamide + H2O ⇌ Adenosyl-cobyric acid + 1-Aminopropan-2-ol in the cytosol. MNXR85327 (EC 3.5.1.90), no gene assigned.

Purine metabolism (De novo)
- 5-amino-1-(5-phospho-D-ribosyl)imidazole + ATP + CO2 + H2O → 5-amino-1-(5-phospho-D-ribosyl)imidazole-4-carboxylate + ADP + 2 H+ + Phosphate in the cytosol. Phosphoribosylaminoimidazole carboxylase  ATP dependent, encoded by JX_bin_8_GM000549.
- ATP + Glycine + 5-Phospho-beta-D-ribosylamine ⇌ ADP + N1-(5-Phospho-D-ribosyl)glycinamide + H+ + Phosphate in the cytosol. Phosphoribosylamine---glycine ligase (EC 6.3.4.13), encoded by JX_bin_8_GM000548.

IMP Biosynthesis
- 5-amino-1-(5-phospho-D-ribosyl)imidazole + CO2 ⇌ 5-amino-1-(5-phospho-D-ribosyl)imidazole-4-carboxylate + H+ in the cytosol. Phosphoribosylaminoimidazole carboxylase (EC 4.1.1.21), encoded by JX_bin_8_GM000549.

Lipid Metabolism
- Dihydroxyacetone phosphate + H2O → Dihydroxyacetone + Phosphate in the cytosol. Alkaline phosphatase, no gene assigned.

Phenylalanine, tyrosine and tryptophan biosynthesis
- Chorismate + Ammonium → Anthranilate + H2O + H+ + Pyruvate in the cytosol. Anthranilate synthase 2 (EC 4.1.3.27), no gene assigned.

Propanoate metabolism
- ATP + Propionate (n-C3:0) ⇌ Propionyladenylate + Diphosphate in the cytosol. APAT_1, encoded by JX_bin_8_GM001294.
- CoA + Propionyladenylate ⇌ AMP + Propanoyl-CoA in the cytosol. PACPT_1, encoded by JX_bin_8_GM001294.

Nicotinate and nicotinamide metabolism
- L-Aspartate + NAD+ → 2 H+ + Iminoaspartate + NADH in the cytosol. L-aspartate oxidase (EC 1.4.1.21), encoded by JX_bin_8_GM000889.

Aromatic Compound degradation
- ATP + Benzoate + CoA + 4 H+ → AMP + Benzoyl-CoA + Diphosphate in the cytosol. Benzoate CoA ligase (EC 6.2.1.25), no gene assigned.
- CoA + 4 H+ + O-Succinylbenzoyl-CoA ⇌ Benzoyl-CoA + Succinyl-CoA in the cytosol. Benzoylsuccinyl-CoA thiolase, no gene assigned.

Folate biosynthesis
- 4-aminobenzoate-glutamate + H2O + H+ ⇌ 4-Aminobenzoate + D-Glutamate in the cytosol. DACL, encoded by JX_bin_8_GM000025.

Lysine biosynthesis
- 2,3-Dihydrodipicolinate + H+ + NADH → NAD+ + 2,3,4,5-Tetrahydrodipicolinate in the cytosol. Dihydrodipicolinate reductase (NADH) reversible (EC 1.3.1.26), encoded by JX_bin_8_GM000282.

One carbon pool by folate
- 7,8-Dihydrofolate + H+ + NADH → NAD+ + 5,6,7,8-Tetrahydrofolate in the cytosol. Dihydrofolate reductase (NAD+) (EC 1.5.1.3), no gene assigned.
- S Aminomethyldihydrolipoylprotein CH6NS2X + 5,6,7,8-Tetrahydrofolate → Dihydrolipolprotein H2S2X + 5,10-Methylenetetrahydrofolate + Ammonium in the cytosol. Glycine cleavage complex (EC 2.1.2.10), encoded by JX_bin_8_GM001011 or JX_bin_8_GM001634.

Pyrimidine Biosynthesis
- NADH + Orotate + H+ → (S)-Dihydroorotate + NAD+ in the cytosol. Dihydoorotic acid dehydrogenase (EC 1.3.1.14), no gene assigned.

Alternate Carbon and Nitrogen source, Amines and Polyamines Metabolism
- Glycine betaine + H2O + O2 → N,N-Dimethylglycine + Formaldehyde + Hydrogen peroxide in the cytosol. Glycine betaine demethylase, encoded by JX_bin_8_GM000601.
- N,N-Dimethylglycine + H2O + NAD+ ⇌ Formaldehyde + H+ + NADH + Sarcosine in the cytosol. Dimethylglycine dehydrogenase, no gene assigned.

Fatty Acid Degradation
- ATP + CoA + Tetradecanoate (n-C14:0) → AMP + Diphosphate + Tetradecanoyl-CoA (n-C14:0CoA) in the cytosol. Fatty acid  CoA ligase  tetradecanoate, encoded by JX_bin_8_GM000776.

Methane metabolism
- Formate + NAD+ → CO2 + NADH in the cytosol. Formate dehydrogenase (EC 1.2.1.2), encoded by JX_bin_8_GM000844 or JX_bin_8_GM000845 or (JX_bin_8_GM000929 and JX_bin_8_GM000932).

Energy Metabolism
- Formate [periplasm] + 3 H+ [cytosol] + Menaquinone 8 [cytosol] → CO2 [periplasm] + 2 H+ [periplasm] + Menaquinol 8 [cytosol]. Formate Dehydrogenase (menaquinone-8) (periplasm) 2 protons (EC 1.2.2.1), encoded by JX_bin_8_GM000428 and JX_bin_8_GM001667 and JX_bin_8_GM001668.
- Hydrogen [cytosol] + 2 H+ [cytosol] + Menaquinone 8 [cytosol] → 2 H+ [extracellular space] + Menaquinol 8 [cytosol]. Hydrogenase (menaquinone8: 2 protons), encoded by JX_bin_8_GM001545 and JX_bin_8_GM001546.

Iron uptake and metabolism
- Iron (Fe3+) + Pyoverdine P putida specific ⇌ Ferrypyoverdine P putida KT2440 specific in the extracellular space. Ferripyoverdine complex formation  P putida KT2440 specific, spontaneous (no gene).

Cholesterol metabolism
- Farnesyl diphosphate + Isopentenyl diphosphate → Geranylgeranyl diphosphate + Diphosphate in the cytosol. Farnesyltranstransferase (EC 2.5.1.29), encoded by JX_bin_8_GM000593.

Glycolysis
- D-Gluconate [periplasm] + Ubiquinone-8 [cytosol] ⇌ 2-Dehydro-D-gluconate [periplasm] + Ubiquinol-8 [cytosol]. Gluconate 2 dehydrogenase  periplasm, encoded by JX_bin_8_GM000567 and JX_bin_8_GM000568.

Glycine, serine and threonine metabolism
- Glycine + H+ + Lipoylprotein S2X → S Aminomethyldihydrolipoylprotein CH6NS2X + CO2 in the cytosol. Glycine-cleavage complex (EC 1.4.4.2), encoded by JX_bin_8_GM001632 or (JX_bin_8_GM000110 and JX_bin_8_GM001632) or (JX_bin_8_GM001632 and JX_bin_8_GM001633) or (JX_bin_8_GM000110 and JX_bin_8_GM001632 and JX_bin_8_GM001634).
- L-Serine ⇌ D-Serine in the cytosol. Serine racemase (EC 5.1.1.10, 5.1.1.18), no gene assigned.

Nitrogen metabolism
- L-Glutamate + H2O + NAD+ ⇌ 2-Oxoglutarate + 2 H+ + NADH + Ammonia in the cytosol. Glutamate dehydrogenase (NAD) (EC 1.4.1.2, 1.4.1.3, 1.4.1.4), encoded by JX_bin_8_GM000341.
- H+ + Nitrous oxide + NADH → H2O + Nitrogen + NAD+ in the cytosol. Nitrous oxide reductase (nadh) (EC 1.7.99.6), encoded by JX_bin_8_GM000112.

Vitamin B12 and protoheme metabolism
- Adenosyl cobinamide + GTP ⇌ Adenosyl cobinamide phosphate + GDP + H+ in the cytosol. GDOCBIK, encoded by JX_bin_8_GM000030.

Glutamate metabolism
- L-Glutamate + H2O + NAD+ ⇌ 2-Oxoglutarate + H+ + NADH + Ammonium in the cytosol. Glutamate dehydrogenase  NAD (EC 1.4.1.2, 1.4.1.3, 1.4.1.4), encoded by JX_bin_8_GM000341.
- L-Glutamate + H2O + NADP+ ⇌ 2-Oxoglutarate + H+ + NADPH + Ammonium in the cytosol. Glutamate dehydrogenase (NADP) (EC 1.4.1.13, 1.4.1.3, 1.4.1.4), encoded by JX_bin_8_GM000341.

Glyoxylate Metabolism
- ATP + (R)-Glycerate → 3-Phospho-D-glycerate + ADP + H+ in the cytosol. Glycerate kinase (EC 2.7.1.31), encoded by JX_bin_8_GM000797.
- Glyoxylate + H+ + NADH → Glycolate + NAD+ in the cytosol. Glycolate dehydrogenase (NAD) (EC 1.1.1.26, 1.1.1.29, 1.1.1.79), encoded by JX_bin_8_GM000802.

Glyoxylate and dicarboxylate metabolism
- Glycolate + O2 → Glyoxylate + Hydrogen peroxide in the cytosol. Glycolate oxidase (EC 1.1.3.15), encoded by JX_bin_8_GM001610.

Glutathione metabolism
- Reduced glutathione + H2O → Cys Gly + L-Glutamate in the cytosol. Glutathione hydralase (periplasmic) (EC 3.4.19.13), encoded by JX_bin_8_GM000946.

Nitrite metabolism
- 2 H+ + Hydroxylamine + NADH ⇌ H2O + NAD+ + Ammonium in the cytosol. Hydroxylamine reductase (EC 1.7.1.10, 1.7.99.1), encoded by JX_bin_8_GM000112.

Sulfite metabolism
- Mercaptopyruvate + Sulfite → Pyruvate + Thiosulfate in the cytosol. 3-Mercaptopyruvate:Cyanide Sulfurtransferase, no gene assigned.

Polyprenyl Metabolism
- Geranylgeranyl diphosphate + 7 Isopentenyl diphosphate + H+ → 7 Diphosphate + Undecaprenyl diphosphate in the cytosol. IPDPUDCT, no gene assigned.

Amino acid metabolism: Valine, Leucine and Isoleucine biosynthesis
- (S)-2-Aceto-2-hydroxybutanoate → (R)-3-Hydroxy-3-methyl-2-oxopentanoate in the cytosol. Ketol-acid reductoisomerase, encoded by JX_bin_8_GM001364.
- (R)-3-Hydroxy-3-methyl-2-oxopentanoate + H+ + NADPH → (R)-2,3-Dihydroxy-3-methylpentanoate + NADP+ in the cytosol. Ketol-acid reductoisomerase, (R)-2,3-Dihydroxy-3-methylpentanoate forming, encoded by JX_bin_8_GM001364.

Fatty acid elongation
- Acetyl-CoA + 20 H+ + 7 Malonyl CoA + 14 NADPH → 7 CO2 + 8 CoA + 6 H2O + Hexadecanoate (n-C16:0) + 14 NADP+ in the cytosol. B-ketoacyl synthetase (palmitate, n-C16:0) (EC 2.3.1.41, 2.3.1.85), encoded by JX_bin_8_GM000065 and JX_bin_8_GM001039 and JX_bin_8_GM001041.

Channel-type facilitator
- H+ [extracellular space] + Potassium [cytosol] → H+ [cytosol] + Potassium [extracellular space]. Potassium transport out via proton antiport, encoded by JX_bin_8_GM001590.
- Zinc [extracellular space] → Zinc [cytosol]. Cation Diffusion Facilitator (Cdf) Tcdb:2.A.4.2.3, encoded by JX_bin_8_GM000857 or JX_bin_8_GM001740.

Inositol Metabolism
- CoA + Malonate semialdehyde + NAD+ → Acetyl-CoA + CO2 + NADH in the cytosol. Methylmalonate-semialdehyde dehydrogenase (malonic semialdehyde) (EC 1.2.1.18, 1.2.1.27), no gene assigned.

NAD Metabolism
- ATP + Deamino-NAD+ + L-Glutamine + H2O → AMP + L-Glutamate + H+ + NAD+ + Diphosphate in the cytosol. Nicotinate-mononucleotide adenylyltransferase (EC 6.3.5.1), encoded by JX_bin_8_GM000283.

Other
- H+ + Ammonia ⇌ Ammonium in the cytosol. Ammomnium proton dissociation, spontaneous (no gene).

Biomass and maintenance functions
- ATP + H2O → ADP + H+ + Phosphate in the cytosol. Nucleoside-triphosphatase (ATP) (EC 3.6.1.15, 3.6.1.3, 3.6.1.5, 3.6.1.8, 3.6.3.1, 3.6.3.10, 3.6.3.11, 3.6.3.12, 3.6.3.14, 3.6.3.15, 3.6.3.16, 3.6.3.17, 3.6.3.18, 3.6.3.19, 3.6.3.2, 3.6.3.20, 3.6.3.21, 3.6.3.22, 3.6.3.23, 3.6.3.24, 3.6.3.25, 3.6.3.26, 3.6.3.27, 3.6.3.28, 3.6.3.29, 3.6.3.3, 3.6.3.30, 3.6.3.31, 3.6.3.32, 3.6.3.33, 3.6.3.34, 3.6.3.35, 3.6.3.36, 3.6.3.37, 3.6.3.38, 3.6.3.39, 3.6.3.4, 3.6.3.40, 3.6.3.41, 3.6.3.42, 3.6.3.43, 3.6.3.44, 3.6.3.46, 3.6.3.47, 3.6.3.48, 3.6.3.49, 3.6.3.5, 3.6.3.50, 3.6.3.51, 3.6.3.52, 3.6.3.53, 3.6.3.54, 3.6.3.6, 3.6.3.7, 3.6.3.8, 3.6.3.9, 3.6.4.1, 3.6.4.10, 3.6.4.11, 3.6.4.12, 3.6.4.13, 3.6.4.2, 3.6.4.3, 3.6.4.4, 3.6.4.5, 3.6.4.6, 3.6.4.7, 3.6.4.8, 3.6.4.9), encoded by JX_bin_8_GM000833.
- ATP + H2O → ADP + H+ + Phosphate in the cytosol. ATP maintenance requirement (EC 3.6.1.15, 3.6.1.3, 3.6.1.5), no gene assigned.

TCA cycle
- ATP + Bicarbonate + Pyruvate → ADP + H+ + Oxaloacetate + Phosphate in the cytosol. Pyruvate carboxylase (EC 6.4.1.1), encoded by JX_bin_8_GM001349 or JX_bin_8_GM001403.

Nucleotides and nucleic acids
- ATP + 2-(Formamido)-N1-(5-phospho-D-ribosyl)acetamidine → ADP + 5-amino-1-(5-phospho-D-ribosyl)imidazole + H+ + Phosphate in the cytosol. Phosphoribosylaminoimidazole synthetase (EC 6.3.3.1), encoded by JX_bin_8_GM000321.

Nucleotides
- ATP + H+ + Sulfate → Adenosine 5'-phosphosulfate + Diphosphate in the cytosol. Sulfate adenylyltransferase (EC 2.7.7.4), encoded by JX_bin_8_GM000876.

Stickland Reaction
- Glycine betaine + Phosphate + Reduced thioredoxin + H+ → Acetyl phosphate + H2O + Trimethylamine + Oxidized thioredoxin in the cytosol. SR5, encoded by (JX_bin_8_GM000511 and JX_bin_8_GM001493) or (JX_bin_8_GM000512 and JX_bin_8_GM000515).

Sulfur Cysteine and methionine metabolism
- 6 Reduced ferredoxin + 8 H+ + Sulfite → 6 Oxidized ferredoxin + 3 H2O + Hydrogen sulfide in the cytosol. Ferredoxin-sulfite reductase (EC 1.8.7.1), no gene assigned.

Tryptophan metabolism
- 2-Oxoglutarate + L-Tryptophan ⇌ L-Glutamate + Indolepyruvate in the cytosol. Tryptophan transaminase (EC 2.6.1.27), encoded by JX_bin_8_GM001757.

Cell Wall/Membrane/Envelope Metabolism
- Phosphoenolpyruvate + UDP-N-acetyl-D-glucosamine → Phosphate + UDP-N-acetyl-3-O-(1-carboxyvinyl)-D-glucosamine in the cytosol. UDP-N-acetylglucosamine 1-carboxyvinyltransferase, encoded by JX_bin_8_GM000177.